Phenylalanine, tyrosine and tryptophan biosynthesis in Yersinia pseudotuberculosis serotype O:3 (strain YPIII)
Subsystem of Path2Models BMID000000140208, a genome-scale metabolic model of Yersinia pseudotuberculosis serotype O:3 (strain YPIII). It holds 31 reactions and 24 genes.
The model assigns no subsystems; reactions are grouped by the KEGG pathway of their KEGG reaction, so a group may be only a fragment of its pathway. Arrows are two-way because the pipeline did not curate directions.

1. L-serine hydro-lyase [adding 1-C-(indol-3-yl)glycerol 3-phosphate; L-tryptophan and glyceraldehyde-3-phosphate-forming] (MNXR5139_i), EC 4.2.1.20
   H2O + D-glyceraldehyde 3-phosphate + L-tryptophan zwitterion <-> L-serine + (1S,2R)-1-C-(indol-3-yl)glycerol 3-phosphate(2-)  (intracellular)
   Genes: YPK_2046 or YPK_2047

2. (1S,2R)-1-C-(indol-3-yl)glycerol 3-phosphate D-glyceraldehyde-3-phosphate-lyase (MNXR5141_i), EC 4.1.2.8, 4.2.1.20
   indole + D-glyceraldehyde 3-phosphate <-> (1S,2R)-1-C-(indol-3-yl)glycerol 3-phosphate(2-)  (intracellular)
   Genes: YPK_2047

3. 1-(2-Carboxyphenylamino)-1-deoxy-D-ribulose-5-phosphate carboxy-lyase(cyclizing) (MNXR3091_i), EC 4.1.1.48
   H(+) + 1-(2-carboxylatophenylamino)-1-deoxy-D-ribulose 5-phosphate(3-) <-> CO(2) + H2O + (1S,2R)-1-C-(indol-3-yl)glycerol 3-phosphate(2-)  (intracellular)
   Genes: YPK_2045

4. prephenate hydro-lyase (decarboxylating; phenylpyruvate-forming) (MNXR4404_i), EC 1.3.1.12, 4.2.1.51, 4.2.1.91
   H(+) + prephenate <-> CO(2) + H2O + keto-phenylpyruvate  (intracellular)
   Genes: YPK_3412 or YPK_3355

5. L-arogenate hydro-lyase (decarboxylating; L-phenylalanine-forming) (MNXR8552_i), EC 4.2.1.51, 4.2.1.91
   H(+) + L-arogenate(1-) <-> CO(2) + H2O + L-phenylalanine  (intracellular)
   Genes: YPK_3412 or YPK_3355

6. Prephenate:NAD+ oxidoreductase(decarboxylating) (MNXR4402_i), EC 1.3.1.12, 1.3.1.43, 1.3.1.52
   prephenate + NAD(+) <-> NADH(2-) + CO(2) + 3-(4-hydroxyphenyl)pyruvate  (intracellular)
   Genes: YPK_3356

7. L-tyrosine:2-oxoglutarate aminotransferase (MNXR32524_i), EC 2.6.1.1, 2.6.1.5, 2.6.1.57, 2.6.1.9
   2-oxoglutarate + L-tyrosine zwitterion <-> 3-(4-hydroxyphenyl)pyruvate + L-glutamate  (intracellular)
   Genes: YPK_2650 or YPK_2527 or YPK_3853

8. Prephenate:NADP+ oxidoreductase(decarboxylating) (MNXR4403_i), EC 1.3.1.13, 1.3.1.43
   CO(2) + 3-(4-hydroxyphenyl)pyruvate + NADPH <-> NADP(+) + prephenate  (intracellular)
   Genes: YPK_3356

9. Shikimate:NADP+ 3-oxidoreductase (MNXR55917_i), EC 1.1.1.25, 1.1.1.282
   H(+) + NADPH + 3-Dehydroshikimate <-> NADP(+) + shikimate  (intracellular)
   Genes: YPK_0321 or YPK_1695

10. ATP:shikimate 3-phosphotransferase (MNXR4842_i), EC 2.7.1.71
   H(+) + 3-phosphoshikimate + ADP <-> ATP + shikimate  (intracellular)
   Genes: YPK_0225 or YPK_3282

11. Shikimate:pyrroloquinoline-quinone 3-oxidoreductase (MNXR59365_i), EC 1.1.5.8, 1.1.99.25
   3-Dehydroshikimate + pyrroloquinoline quinol(3-) <-> pyrroloquinoline quinone + shikimate  (intracellular)
   Genes: YPK_0321 or YPK_1695

12. shikimate:NAD+ 3-oxidoreductase (MNXR56274_i), EC 1.1.1.-, 1.1.1.25, 1.1.1.282
   H(+) + NADH(2-) + 3-Dehydroshikimate <-> shikimate + NAD(+)  (intracellular)
   Genes: YPK_0321 or YPK_1695

13. L-phenylalanine:NAD+ oxidoreductase (deaminating) (MNXR7121_i), EC 1.4.1.20, 1.4.1.9
   H2O + NAD(+) + L-phenylalanine <-> H(+) + NADH(2-) + NH4(+) + keto-phenylpyruvate  (intracellular)
   Genes: YPK_2527 or YPK_2650 or YPK_3853

14. chorismate pyruvate-lyase (amino-accepting; anthranilate-forming) (MNXR729_i), EC 4.1.3.27
   H(+) + anthranilate + H2O + pyruvate <-> NH4(+) + chorismate(2-)  (intracellular)
   Genes: YPK_2042 or YPK_2043

15. 5-O-(1-Carboxyvinyl)-3-phosphoshikimate phosphate-lyase (chorismate-forming) (MNXR1160_i), EC 4.2.3.5
   chorismate(2-) + phosphate <-> 5-O-(1-carboxylatovinyl)-3-phosphonatoshikimate  (intracellular)
   Genes: YPK_1514

16. Phosphoenolpyruvate:3-phosphoshikimate 5-O-(1-carboxyvinyl)-transferase (MNXR4464_i), EC 2.5.1.19
   3-phosphoshikimate + phosphoenolpyruvate <-> 5-O-(1-carboxylatovinyl)-3-phosphonatoshikimate + phosphate  (intracellular)
   Genes: YPK_2670

17. Chorismate pyruvate-lyase (amino-accepting) (MNXR32743_i), EC 4.1.3.27
   H(+) + anthranilate + pyruvate + L-glutamate <-> chorismate(2-) + L-glutamine zwitterion  (intracellular)
   Genes: YPK_2042 or YPK_2043

18. Chorismate pyruvatemutase (MNXR1159_i), EC 5.4.99.5
   chorismate(2-) <-> prephenate  (intracellular)
   Genes: YPK_2709 or YPK_3355 or YPK_3356

19. L-arogenate:2-oxoglutarate aminotransferase (MNXR8691_i), EC 2.6.1.57, 2.6.1.78
   oxaloacetate + L-arogenate(1-) <-> L-aspartate(1-) + prephenate  (intracellular)
   Genes: YPK_3853

20. L-arogenate:2-oxoglutarate aminotransferase (MNXR33976_i), EC 2.6.1.79
   2-oxoglutarate + L-arogenate(1-) <-> prephenate + L-glutamate  (intracellular)
   Genes: YPK_3853

21. L-Phenylalanine:2-oxoglutarate aminotransferase (MNXR32168_i), EC 2.6.1.1, 2.6.1.24, 2.6.1.42, 2.6.1.5, 2.6.1.57, 2.6.1.58, 2.6.1.60, 2.6.1.7, 2.6.1.9
   2-oxoglutarate + L-phenylalanine <-> keto-phenylpyruvate + L-glutamate  (intracellular)
   Genes: YPK_3853 or YPK_2527 or YPK_2650

22. L-Phenylalanine:oxygen oxidoreductase (deaminating) (MNXR10200_i), EC 1.4.3.2
   H2O + dioxygen + L-phenylalanine <-> NH4(+) + keto-phenylpyruvate + hydrogen peroxide  (intracellular)
   Genes: YPK_2527 or YPK_2650 or YPK_3853

23. L-Tyrosine:oxygen oxidoreductase (deaminating) (MNXR14134_i), EC 1.4.3.2
   H(+) + H2O + dioxygen + L-tyrosine zwitterion <-> H(+) + NH4(+) + 3-(4-hydroxyphenyl)pyruvate + hydrogen peroxide  (intracellular)
   Genes: YPK_2527 or YPK_2650 or YPK_3853

24. L-tyrosine:pyruvate aminotransferase (MNXR18726_i), EC 2.6.1.58
   pyruvate + L-tyrosine zwitterion <-> 3-(4-hydroxyphenyl)pyruvate + L-alanine zwitterion  (intracellular)
   Genes: YPK_2527 or YPK_2650 or YPK_3853

25. L-phenylalanine:pyruvate aminotransferase (MNXR8072_i), EC 2.6.1.58
   pyruvate + L-phenylalanine <-> keto-phenylpyruvate + L-alanine zwitterion  (intracellular)
   Genes: YPK_2527 or YPK_2650 or YPK_3853

26. L-serine hydro-lyase (adding indole; L-tryptophan-forming) (MNXR5140_i), EC 4.2.1.122, 4.2.1.20
   H2O + L-tryptophan zwitterion <-> indole + L-serine  (intracellular)
   Genes: YPK_2046 or YPK_2047

27. Phosphoenolpyruvate:D-erythrose-4-phosphate C-(1-carboxyvinyl)transferase (phosphate hydrolysing, 2-carboxy-2-oxoethyl-forming) (MNXR1486_i), EC 2.5.1.54, 4.1.2.15
   H2O + D-erythrose 4-phosphate(2-) + phosphoenolpyruvate <-> 7-phospho-2-dehydro-3-deoxy-D-arabino-heptonate + phosphate  (intracellular)
   Genes: YPK_1841 or YPK_2949 or YPK_3357

28. 2-Dehydro-3-deoxy-D-arabino-heptonate 7-phosphate phosphate-lyase (cyclyzing) (MNXR1594_i), EC 4.2.3.4, 4.6.1.3
   (-)-3-dehydroquinate + phosphate <-> 7-phospho-2-dehydro-3-deoxy-D-arabino-heptonate  (intracellular)
   Genes: YPK_0226

29. N-(5-Phospho-D-ribosyl)anthranilate:pyrophosphate phosphoribosyl-transferase (MNXR55047_i), EC 2.4.2.18
   anthranilate + 5-phosphoribosyl diphosphate <-> diphosphate(3-) + N-(5-phosphonato-beta-D-ribosyl)anthranilate  (intracellular)
   Genes: YPK_2044

30. N-(5-Phospho-beta-D-ribosyl)anthranilate ketol-isomerase (MNXR4422_i), EC 5.3.1.24
   N-(5-phosphonato-beta-D-ribosyl)anthranilate <-> 1-(2-carboxylatophenylamino)-1-deoxy-D-ribulose 5-phosphate(3-)  (intracellular)
   Genes: YPK_2045

31. 3-Dehydroquinate hydro-lyase (MNXR55233_i), EC 4.2.1.10
   H2O + 3-Dehydroshikimate <-> (-)-3-dehydroquinate  (intracellular)
   Genes: YPK_0460

Genes: YPK_2046, YPK_2047, YPK_2650, YPK_2527, YPK_3853, YPK_1841, YPK_2949, YPK_3357, YPK_1514, YPK_2045, YPK_2044, YPK_2042, YPK_2043, YPK_2709, YPK_3355, YPK_3356, YPK_3412, YPK_2670, YPK_0225, YPK_3282, YPK_0321, YPK_1695, YPK_0460, YPK_0226